# Phosphonate and phosphinate metabolism - Canis lupus dingo (dingo)
KEGG pathway clud00440
Organism: Canis lupus dingo (dingo) (Eukaryotes > Animals > Mammals > Carnivora)
The steps and any description are KEGG's general ones. This genome's genes are matched to them by orthology.
Class: Metabolism > Metabolism of other amino acids

Reactions:
  2-Aminoethylphosphonate => CMP-2-aminoethylphosphonate. CTP + 2-Aminoethylphosphonate <=> Diphosphate + CMP-2-aminoethylphosphonate (R04247, EC 2.7.7.14). Catalysed by ethanolamine-phosphate cytidylyltransferase: PCYT2 (112672948).
  CMP-2-aminoethylphosphonate => Diacylglyceryl-2-aminoethylphosphonate. CMP-2-aminoethylphosphonate + 1,2-Diacyl-sn-glycerol <=> CMP + Diacylglyceryl-2-aminoethylphosphonate (R04920, EC 2.7.8.1). Catalysed by ethanolaminephosphotransferase: SELENOI (112664668); choline/ethanolamine phosphotransferase: CEPT1 (112640667).
  N-Trimethyl-2-aminoethylphosphonate => CMP-N-trimethyl-2-aminoethylphosphonate. CTP + N-Trimethyl-2-aminoethylphosphonate <=> Diphosphate + CMP-N-trimethyl-2-aminoethylphosphonate (R02590, EC 2.7.7.15). Catalysed by choline-phosphate cytidylyltransferase: PCYT1B (112654396), PCYT1A (112676652).
  CMP-N-trimethyl-2-aminoethylphosphonate => Diacylglyceryl-N-trimethyl-2-aminoethylphosphonate. CMP-N-trimethyl-2-aminoethylphosphonate + 1,2-Diacyl-sn-glycerol <=> CMP + Diacylglyceryl-N-trimethyl-2-aminoethylphosphonate (R04922, EC 2.7.8.2). Catalysed by diacylglycerol cholinephosphotransferase: CHPT1 (112654529); choline/ethanolamine phosphotransferase: CEPT1.
